One subsystem of AGORA2 Escherichia coli KTE37, a genome-scale metabolic model of Escherichia coli KTE37, version 2.01: 4 reactions and 7 genes.

1. 4 hydroxybenzoate carboxy lyase phenol forming
   4-hydroxybenzoate + H+ <=> CO2 + Phenol  (cytosol)
   Genes: WP_001572265.1 or WG5_RS16150

2. 4-Nitrophenyl phosphate phosphohydrolase, EC 3.1.3.1, 3.1.3.2, 3.1.3.41
   4-nitrophenyl phosphate(2-) + H2O => H+ + phosphate + 4-Hydroxynitrobenzene, p-Nitrophenol  (cytosol)
   Genes: (WG5_RS13605 or WP_000814389.1) or WP_000114248.1

3. ATP:anthranilate N-adenylyltransferase
   anthranilate + ATP <=> N-Adenylylanthranilate + Diphosphate  (cytosol)
   Genes: WG5_RS14555

4. Acylamide aminohydrolase, EC 3.5.1.4
   Benzamide + H2O => benzoate + Ammonium  (cytosol)
   Genes: WG5_RS14310

Subsystem: Aminobenzoate degradation